Pathway: Biosynthesis of secondary metabolites - Parasphingorhabdus cellanae (part 2 of 3)
KEGG pathway parj01110
Organism: Parasphingorhabdus cellanae (Prokaryotes > Bacteria > Alphaproteobacteria > Parasphingorhabdus)
Genes are placed on KEGG's reference pathway by orthology. The organism may not use every step.
Only part of this genome's gene assignments is listed here.

[Ornithine-ammonia cycle (module M00978, partly present)]
Step 3: Carbamoyl phosphate <=> L-Citrulline. Carbamoyl phosphate + L-Ornithine <=> Orthophosphate + L-Citrulline (R01398, EC 2.1.3.3). Catalysed by ornithine carbamoyltransferase: argF (J4G78_02730).
Step 4: L-Citrulline <=> N-(L-Arginino)succinate. ATP + L-Citrulline + L-Aspartate <=> AMP + Diphosphate + N-(L-Arginino)succinate (R01954, EC 6.3.4.5). Catalysed by argininosuccinate synthase: J4G78_03560.
Step 5: N-(L-Arginino)succinate <=> L-Arginine. N-(L-Arginino)succinate <=> Fumarate + L-Arginine (R01086, EC 4.3.2.1). Catalysed by argininosuccinate lyase: argH (J4G78_13700).
Step 6: L-Arginine <=> CO2 + Ammonia. Reaction R13308.

[Phenylalanine biosynthesis, chorismate => phenylpyruvate => phenylalanine (module M00024, partly present)]
Step 1: Chorismate <=> Prephenate (R01715, EC 5.4.99.5). Catalysed by chorismate mutase: J4G78_04540.
Step 2: Prephenate <=> Phenylpyruvate. Prephenate <=> Phenylpyruvate + H2O + CO2 (R01373, EC 4.2.1.51). Catalysed by prephenate dehydratase: J4G78_07770.
Step 3: Phenylpyruvate <=> L-Phenylalanine. L-Phenylalanine + 2-Oxoglutarate <=> Phenylpyruvate + L-Glutamate (R00694, EC 2.6.1.1, 2.6.1.9). Catalysed by aspartate aminotransferase: J4G78_06350; aspartate aminotransferase: J4G78_16800; histidinol-phosphate aminotransferase: J4G78_11175.

[Pantothenate biosynthesis, valine/L-aspartate => pantothenate (module M00119, partly present)]
Step 1: L-Valine <=> 3-Methyl-2-oxobutanoic acid. Reaction R01214 (J4G78_01250), as in step 5 of module M00019.
Step 2: 3-Methyl-2-oxobutanoic acid <=> 2-Dehydropantoate. 5,10-Methylenetetrahydrofolate + 3-Methyl-2-oxobutanoic acid + H2O <=> Tetrahydrofolate + 2-Dehydropantoate (R01226, EC 2.1.2.11). Catalysed by 3-methyl-2-oxobutanoate hydroxymethyltransferase: panB (J4G78_16080).
Step 3: 2-Dehydropantoate <=> (R)-Pantoate. Reaction R02472.
Step 4: New starting compound: L-Aspartate <=> beta-Alanine. Reaction R00489.
Step 5: (R)-Pantoate + beta-Alanine <=> Pantothenate. ATP + (R)-Pantoate + beta-Alanine <=> AMP + Diphosphate + Pantothenate (R02473, EC 6.3.2.1). Catalysed by pantoate--beta-alanine ligase: J4G78_10990.

[Okenone biosynthesis, bacteria, lycopene => okenone (module M01043, partly present)]
Step 1: Lycopene <=> gamma-Carotene. Reaction R05341 (crtY), as in step 1 of module M01045.
Step 2: gamma-Carotene <=> 1'-Hydroxy-gamma-carotene. gamma-Carotene + H2O <=> 1'-Hydroxy-gamma-carotene (R07516, EC 4.2.1.131). Catalysed by carotenoid 1,2-hydratase: J4G78_07555.
Step 3: 1'-Hydroxy-gamma-carotene <=> 1'-Hydroxy-1',2'-dihydro-beta,psi-caroten-4'-one. Reaction R12752.
Step 4: 1'-Hydroxy-1',2'-dihydro-beta,psi-caroten-4'-one <=> Thiothece-474. 1'-Hydroxy-1',2'-dihydro-beta,psi-caroten-4'-one + S-Adenosyl-L-methionine <=> Thiothece-474 + S-Adenosyl-L-homocysteine (R12753, EC 2.1.1.210). Catalysed by demethylspheroidene O-methyltransferase: J4G78_07545.
Step 5: Thiothece-474 <=> Okenone. Reaction R07849.

[C10-C20 isoprenoid biosynthesis, bacteria (module M00364, partly present)]
Step 1: Dimethylallyl diphosphate + Isopentenyl diphosphate <=> Geranyl diphosphate. Dimethylallyl diphosphate + Isopentenyl diphosphate <=> Diphosphate + Geranyl diphosphate (R01658, EC 2.5.1.1). Catalysed by farnesyl diphosphate synthase: J4G78_16195.
Step 2: Geranyl diphosphate + Isopentenyl diphosphate <=> trans,trans-Farnesyl diphosphate. Geranyl diphosphate + Isopentenyl diphosphate <=> Diphosphate + trans,trans-Farnesyl diphosphate (R02003, EC 2.5.1.10). Catalysed by farnesyl diphosphate synthase: J4G78_16195.
Step 3: trans,trans-Farnesyl diphosphate + Isopentenyl diphosphate <=> Geranylgeranyl diphosphate. Reaction R02061.

[Lutein biosynthesis, plants, lycopene => lutein (module M01040, partly present)]
Step 1: Lycopene <=> delta-Carotene. Reaction R06963.
Step 2: delta-Carotene <=> alpha-Carotene (R06962, EC 5.5.1.19). Catalysed by lycopene beta-cyclase: crtY.
Step 3: alpha-Carotene <=> Zeinoxanthin. alpha-Carotene + 2 Reduced ferredoxin + H+ + Oxygen <=> Zeinoxanthin + 2 Oxidized ferredoxin + H2O (R07530, EC 1.14.15.24). Catalysed by beta-carotene 3-hydroxylase: J4G78_06185.
Step 4: Zeinoxanthin <=> Lutein. Reaction R07531.

[Further reactions]
- Delta7-Avenasterol <=> 5-Dehydroavenasterol. Delta7-Avenasterol + 2 Ferrocytochrome b5 + Oxygen + 2 H+ <=> 5-Dehydroavenasterol + 2 Ferricytochrome b5 + 2 H2O (R07486, EC 1.14.19.20). Catalysed by Delta7-sterol 5-desaturase: J4G78_04005, J4G78_15730.
- Episterol <=> 5-Dehydroepisterol. Episterol + 2 Ferrocytochrome b5 + Oxygen + 2 H+ <=> 5-Dehydroepisterol + 2 Ferricytochrome b5 + 2 H2O (R07491, EC 1.14.19.20). Catalysed by Delta7-sterol 5-desaturase: J4G78_04005, J4G78_15730.
- 3-Oxo-OPC8-CoA <=> OPC6-CoA. OPC6-CoA + Acetyl-CoA <=> CoA + 3-Oxo-OPC8-CoA (R07891, EC 2.3.1.16). Catalysed by acetyl-CoA acyltransferase: J4G78_09795, J4G78_13655, J4G78_16470.
- 3-Oxo-OPC6-CoA <=> OPC4-CoA. OPC4-CoA + Acetyl-CoA <=> CoA + 3-Oxo-OPC6-CoA (R07895, EC 2.3.1.16). Catalysed by acetyl-CoA acyltransferase: J4G78_09795, J4G78_13655, J4G78_16470.
- 3-Oxo-OPC4-CoA <=> (+)-7-Isojasmonic acid CoA. (+)-7-Isojasmonic acid CoA + Acetyl-CoA <=> CoA + 3-Oxo-OPC4-CoA (R07899, EC 2.3.1.16). Catalysed by acetyl-CoA acyltransferase: J4G78_09795, J4G78_13655, J4G78_16470.
- Acetyl-CoA <=> Acetoacetyl-CoA. 2 Acetyl-CoA <=> CoA + Acetoacetyl-CoA (R00238, EC 2.3.1.16, 2.3.1.9). Catalysed by acetyl-CoA C-acetyltransferase: J4G78_03030, J4G78_09765, J4G78_09795, J4G78_10620, J4G78_13655, J4G78_16470, J4G78_16475.
- 2-Phosphoglycolate <=> Glycolate. 2-Phosphoglycolate + H2O <=> Glycolate + Orthophosphate (R01334, EC 3.1.3.18). Catalysed by phosphoglycolate phosphatase: J4G78_02780, J4G78_14325.
- Glycolate + Oxygen <=> Glyoxylate + Hydrogen peroxide (R00475, EC 1.1.3.15). Catalysed by glycolate dehydrogenase FAD-linked subunit: J4G78_07855, J4G78_13025.
- Glycine <=> L-Serine. 5,10-Methylenetetrahydrofolate + Glycine + H2O <=> Tetrahydrofolate + L-Serine (R00945, EC 2.1.2.1). Catalysed by glycine hydroxymethyltransferase: J4G78_17505.
- Hydroxypyruvate <=> D-Glycerate. D-Glycerate + NAD+ <=> Hydroxypyruvate + NADH + H+ (R01388, EC 1.1.1.26). Catalysed by glyoxylate reductase: J4G78_03045.
- Glycine <=> Ammonia. Glycine + Tetrahydrofolate + NAD+ <=> 5,10-Methylenetetrahydrofolate + Ammonia + CO2 + NADH + H+ (R01221, EC 1.4.1.27). Catalysed by glycine cleavage system P protein (glycine dehydrogenase) subunit 1: gcvPA (J4G78_15450); glycine cleavage system P protein (glycine dehydrogenase) subunit 2: gcvPB (J4G78_15455); dihydrolipoyl dehydrogenase: lpdA (J4G78_01265), lpdA (J4G78_11680); glycine cleavage system T protein (aminomethyltransferase): gcvT (J4G78_15440); glycine cleavage system H protein: gcvH (J4G78_15445).
- Demethylmenaquinol <=> Menaquinol. Demethylmenaquinol + S-Adenosyl-L-methionine <=> Menaquinol + S-Adenosyl-L-homocysteine (R09736, EC 2.1.1.163). Catalysed by demethylmenaquinone methyltransferase / 2-methoxy-6-polyprenyl-1,4-benzoquinol methylase: J4G78_13740.
- D-Fructose 6-phosphate <=> D-Mannose 6-phosphate. D-Mannose 6-phosphate <=> D-Fructose 6-phosphate (R00772, EC 5.3.1.8). Catalysed by mannose-6-phosphate isomerase: J4G78_17160.
- D-Mannose 6-phosphate <=> D-Mannose 1-phosphate (R01818, EC 5.4.2.8). Catalysed by phosphomannomutase: J4G78_10975.
- D-Mannose 1-phosphate <=> GDP-mannose. GTP + D-Mannose 1-phosphate <=> Diphosphate + GDP-mannose (R00885, EC 2.7.7.13). Catalysed by mannose-1-phosphate guanylyltransferase: J4G78_17155.
- Glycine <=> 5-Aminolevulinate. Succinyl-CoA + Glycine <=> 5-Aminolevulinate + CoA + CO2 (R00830, EC 2.3.1.37). Catalysed by 5-aminolevulinate synthase: hemA (J4G78_01410), hemA (J4G78_07395).
- Anthraniloyl-CoA <=> 2-Methylquinolin-4-ol. Anthraniloyl-CoA + 2 Malonyl-CoA <=> 2-Methylquinolin-4-ol + 3 CO2 + 3 CoA (R12049, EC 2.3.1.-). Catalysed by acyl carrier protein: J4G78_02320.
- Indoleglycerol phosphate <=> Indole. Indoleglycerol phosphate <=> Indole + D-Glyceraldehyde 3-phosphate (R02340, EC 4.2.1.20). Catalysed by tryptophan synthase alpha chain: trpA.
- L-Methionine <=> S-Adenosyl-L-methionine. Orthophosphate + Diphosphate + S-Adenosyl-L-methionine <=> ATP + L-Methionine + H2O (R00177, EC 2.5.1.6). Catalysed by S-adenosylmethionine synthetase: J4G78_12645.
- L-Tryptophan <=> 7-Chloro-L-tryptophan. L-Tryptophan + FADH2 + Cl- + Oxygen + H+ <=> 7-Chloro-L-tryptophan + FAD + 2 H2O (R09570, EC 1.14.19.9). Catalysed by tryptophan 7-halogenase: J4G78_13615.
- Canthaxanthin <=> Phoenicoxanthin. Canthaxanthin + 2 Reduced ferredoxin + H+ + Oxygen <=> Phoenicoxanthin + 2 Oxidized ferredoxin + H2O (R07568, EC 1.14.15.24). Catalysed by beta-carotene 3-hydroxylase: J4G78_06185.
- Phoenicoxanthin <=> Astaxanthin. Phoenicoxanthin + 2 Reduced ferredoxin + H+ + Oxygen <=> Astaxanthin + 2 Oxidized ferredoxin + H2O (R07572, EC 1.14.15.24). Catalysed by beta-carotene 3-hydroxylase: J4G78_06185.
- L-Arogenate <=> L-Tyrosine. L-Arogenate + NAD+ <=> L-Tyrosine + CO2 + NADH + H+ (R00732, EC 1.3.1.43). Catalysed by cyclohexadieny/prephenate dehydrogenase: J4G78_11170.
- L-Arogenate <=> L-Phenylalanine. L-Arogenate <=> L-Phenylalanine + H2O + CO2 (R00691, EC 4.2.1.51). Catalysed by prephenate dehydratase: J4G78_07770.
- L-Glutamate + L-Cysteine => gamma-L-Glutamyl-L-cysteine. ATP + L-Glutamate + L-Cysteine <=> ADP + Orthophosphate + gamma-L-Glutamyl-L-cysteine (R00894, EC 6.3.2.2). Catalysed by glutamate---cysteine ligase: J4G78_08670.
- L-Histidine => Hercynine. L-Histidine + 3 S-Adenosyl-L-methionine + H+ <=> Hercynine + 3 S-Adenosyl-L-homocysteine (R01169, EC 2.1.1.44). Catalysed by L-histidine Nalpha-methyltransferase: egtD (J4G78_14170).
- trans,trans-Farnesyl diphosphate <=> di-trans,poly-cis-Undecaprenyl diphosphate. trans,trans-Farnesyl diphosphate + 8 Isopentenyl diphosphate <=> di-trans,poly-cis-Undecaprenyl diphosphate + 8 Diphosphate (R06447, EC 2.5.1.31). Catalysed by undecaprenyl diphosphate synthase: J4G78_17370.
- trans,trans-Farnesyl diphosphate <=> all-trans-Octaprenyl diphosphate. trans,trans-Farnesyl diphosphate + 5 Isopentenyl diphosphate <=> all-trans-Octaprenyl diphosphate + 5 Diphosphate (R09248, EC 2.5.1.90). Catalysed by octaprenyl-diphosphate synthase: J4G78_04535.
- Acyl-carrier protein + Malonyl-CoA <=> Malonyl-[acyl-carrier protein]. Malonyl-CoA + Acyl-carrier protein <=> CoA + Malonyl-[acyl-carrier protein] (R01626, EC 2.3.1.39). Catalysed by [acyl-carrier-protein] S-malonyltransferase: fabD (J4G78_01940).
- Acetyl-CoA <=> Malonyl-CoA. ATP + Acetyl-CoA + HCO3- <=> ADP + Orthophosphate + Malonyl-CoA (R00742, EC 6.4.1.2). Catalysed by acetyl-CoA carboxylase, biotin carboxylase subunit: accC (J4G78_12490); acetyl-CoA carboxylase carboxyl transferase subunit alpha: J4G78_06000; acetyl-CoA carboxylase carboxyl transferase subunit beta: J4G78_17785; acetyl-CoA carboxylase biotin carboxyl carrier protein: accB (J4G78_12495).
- Acetate <=> Acetyl-CoA. ATP + Acetate + CoA <=> AMP + Diphosphate + Acetyl-CoA (R00235, EC 6.2.1.1). Catalysed by acetyl-CoA synthetase: acs (J4G78_10520), acs (J4G78_17270).
- Propanoyl-CoA + Acetyl-CoA <=> 2-Methylacetoacetyl-CoA. Propanoyl-CoA + Acetyl-CoA <=> CoA + 2-Methylacetoacetyl-CoA (R00927, EC 2.3.1.16). Catalysed by acetyl-CoA acyltransferase: J4G78_09795, J4G78_13655, J4G78_16470.
- cis-beta-D-Glucosyl-2-hydroxycinnamate <=> cis-2-Hydroxycinnamate. cis-beta-D-Glucosyl-2-hydroxycinnamate + H2O <=> cis-2-Hydroxycinnamate + D-Glucose (R04998, EC 3.2.1.21). Catalysed by beta-glucosidase: J4G78_05880.
- Malonyl-CoA <=> Dodecanoyl-[acyl-carrier protein]. Malonyl-CoA + Acetyl-CoA <=> Dodecanoyl-[acyl-carrier protein] (R11671). Catalysed by 3-oxoacyl-[acyl-carrier protein] reductase: fabG (J4G78_01935), J4G78_03400, J4G78_06965, J4G78_09030, J4G78_09610, J4G78_09865, J4G78_09910, J4G78_12845; enoyl-[acyl-carrier protein] reductase I: fabI (J4G78_07700); [acyl-carrier-protein] S-malonyltransferase: fabD.
- L-Aspartate <=> Oxaloacetate. L-Aspartate + 2-Oxoglutarate <=> Oxaloacetate + L-Glutamate (R00355, EC 2.6.1.1). Catalysed by aspartate aminotransferase: J4G78_06350; aspartate aminotransferase: J4G78_16800.
- Oxaloacetate <=> Phosphoenolpyruvate. ATP + Oxaloacetate <=> ADP + Phosphoenolpyruvate + CO2 (R00341, EC 4.1.1.49). Catalysed by phosphoenolpyruvate carboxykinase (ATP): J4G78_02175.
- Pyruvate <=> Phosphoenolpyruvate. ATP + Pyruvate <=> ADP + Phosphoenolpyruvate (R00200, EC 2.7.1.40). Catalysed by pyruvate kinase: pyk (J4G78_11465).
- Pyruvate <=> Acetyl-CoA. Pyruvate + CoA + NAD+ <=> Acetyl-CoA + CO2 + NADH + H+ (R00209, EC 1.2.1.104). Catalysed by pyruvate dehydrogenase E1 component subunit alpha: pdhA (J4G78_00800); pyruvate dehydrogenase E1 component subunit beta: J4G78_00805; pyruvate dehydrogenase E1 component: J4G78_07955; dihydrolipoyl dehydrogenase: lpdA; pyruvate dehydrogenase E2 component (dihydrolipoyllysine-residue acetyltransferase): J4G78_01275.
- Pyruvate <=> Acetyl-CoA. 2 Reduced ferredoxin + Acetyl-CoA + CO2 + 2 H+ <=> 2 Oxidized ferredoxin + Pyruvate + CoA (R01196, EC 1.2.7.11). Catalysed by 2-oxoglutarate/2-oxoacid ferredoxin oxidoreductase subunit alpha: J4G78_17640; 2-oxoglutarate/2-oxoacid ferredoxin oxidoreductase subunit beta: J4G78_17645.
- Sinapyl alcohol <=> Syringyl lignin (R03919, EC 1.11.1.21). Catalysed by catalase-peroxidase: katG (J4G78_02740).
- Dopamine <=> 3,4-Dihydroxyphenylacetaldehyde. Dopamine + H2O + Oxygen <=> 3,4-Dihydroxyphenylacetaldehyde + Ammonia + Hydrogen peroxide (R04300, EC 1.4.3.4). Catalysed by monoamine oxidase: J4G78_03125, J4G78_13200.
- L-Tyrosine <=> 3-(4-Hydroxyphenyl)pyruvate. L-Tyrosine + 2-Oxoglutarate <=> 3-(4-Hydroxyphenyl)pyruvate + L-Glutamate (R00734, EC 2.6.1.1, 2.6.1.9). Catalysed by aspartate aminotransferase: J4G78_06350; aspartate aminotransferase: J4G78_16800; histidinol-phosphate aminotransferase: J4G78_11175.
- Coniferyl alcohol <=> Guaiacyl lignin (R02596, EC 1.11.1.21). Catalysed by catalase-peroxidase: katG.
- 4-Coumaryl alcohol <=> p-Hydroxyphenyl lignin (R04007, EC 1.11.1.21). Catalysed by catalase-peroxidase: katG.
- Geranylgeranyl diphosphate <=> Phytyl diphosphate. Geranylgeranyl diphosphate + 3 H+ + 3 NADPH <=> Phytyl diphosphate + 3 NADP+ (R02063, EC 1.3.1.83). Catalysed by geranylgeranyl diphosphate/geranylgeranyl-bacteriochlorophyllide a reductase: J4G78_07490.
- all-trans-Neurosporene <=> beta-Zeacarotene (R04801, EC 5.5.1.19). Catalysed by lycopene beta-cyclase: crtY.
- all-trans-Neurosporene <=> Chloroxanthin. all-trans-Neurosporene + H2O <=> Chloroxanthin (R07532, EC 4.2.1.131). Catalysed by carotenoid 1,2-hydratase: J4G78_07555.
- Chloroxanthin <=> 3,4-Dihydrospheroidene. Chloroxanthin + S-Adenosyl-L-methionine <=> 3,4-Dihydrospheroidene + S-Adenosyl-L-homocysteine (R07533, EC 2.1.1.210). Catalysed by demethylspheroidene O-methyltransferase: J4G78_07545.
- Chloroxanthin <=> Demethylspheroidene (R07534, EC 1.3.99.27). Catalysed by 1-hydroxycarotenoid 3,4-desaturase: crtI.
- Demethylspheroidene <=> Spheroidene. Demethylspheroidene + S-Adenosyl-L-methionine <=> Spheroidene + S-Adenosyl-L-homocysteine (R07535, EC 2.1.1.210). Catalysed by demethylspheroidene O-methyltransferase: J4G78_07545.
- Spheroidene <=> Hydroxyspheroidene. Spheroidene + H2O <=> Hydroxyspheroidene (R07536, EC 4.2.1.131). Catalysed by carotenoid 1,2-hydratase: J4G78_07555.
- Spheroidenone <=> Hydroxyspheroidenone. Spheroidenone + H2O <=> Hydroxyspheroidenone (R07539, EC 4.2.1.131). Catalysed by carotenoid 1,2-hydratase: J4G78_07555.
- Dimethylallyl diphosphate <=> tRNA containing 6-isopentenyladenosine. Dimethylallyl diphosphate + tRNA adenine <=> Diphosphate + tRNA containing 6-isopentenyladenosine (R01122, EC 2.5.1.75). Catalysed by tRNA dimethylallyltransferase: miaA (J4G78_01845).
- Dimethylallyl diphosphate <=> 1-Hydroxy-2-methyl-2-butenyl 4-diphosphate. Dimethylallyl diphosphate + 2 Oxidized ferredoxin + H2O <=> 1-Hydroxy-2-methyl-2-butenyl 4-diphosphate + 2 Reduced ferredoxin + 2 H+ (R08210, EC 1.17.7.4). Catalysed by 4-hydroxy-3-methylbut-2-en-1-yl diphosphate reductase: ispH.
- Menaquinone <=> Menaquinol. Menaquinone + H+ + NADH <=> Menaquinol + NAD+ (R02964, EC 1.6.5.2). Catalysed by NAD(P)H dehydrogenase (quinone): wrbA (J4G78_12205).
- Isochorismate <=> Salicylate. Isochorismate <=> Salicylate + Pyruvate (R06602, EC 4.2.99.21). Catalysed by isochorismate pyruvate lyase: J4G78_17520.
- Phylloquinol <=> Phylloquinone. Phylloquinone + NADH + H+ <=> Phylloquinol + NAD+ (R03816, EC 1.6.5.2). Catalysed by NAD(P)H dehydrogenase (quinone): wrbA.
- Diacetyl <=> (S)-Acetoin. Diacetyl + NADH + H+ <=> (S)-Acetoin + NAD+ (R09078, EC 1.1.1.304). Catalysed by meso-butanediol dehydrogenase / (S,S)-butanediol dehydrogenase / diacetyl reductase: J4G78_13115.
- L-Valine <=> 3-Methyl-2-oxobutanoic acid. L-Valine + H2O + NAD+ <=> 3-Methyl-2-oxobutanoic acid + Ammonia + NADH + H+ (R01434, EC 1.4.1.9). Catalysed by leucine dehydrogenase: J4G78_17450.
- L-Isoleucine <=> (S)-3-Methyl-2-oxopentanoic acid. L-Isoleucine + NAD+ + H2O <=> (S)-3-Methyl-2-oxopentanoic acid + Ammonia + NADH + H+ (R02196, EC 1.4.1.9). Catalysed by leucine dehydrogenase: J4G78_17450.
- 2-Oxoglutarate <=> Succinyl-CoA. 2 Reduced ferredoxin + Succinyl-CoA + CO2 + 2 H+ <=> 2 Oxidized ferredoxin + 2-Oxoglutarate + CoA (R01197, EC 1.2.7.11, 1.2.7.3). Catalysed by 2-oxoglutarate/2-oxoacid ferredoxin oxidoreductase subunit alpha: J4G78_17640; 2-oxoglutarate/2-oxoacid ferredoxin oxidoreductase subunit beta: J4G78_17645.
- 2-Oxoglutarate <=> Succinyl-CoA. 2-Oxoglutarate + CoA + NAD+ <=> Succinyl-CoA + CO2 + NADH + H+ (R08549, EC 1.2.1.105). Catalysed by 2-oxoglutarate dehydrogenase E1 component: J4G78_11665; dihydrolipoyl dehydrogenase: lpdA; 2-oxoglutarate dehydrogenase E2 component (dihydrolipoamide succinyltransferase): odhB (J4G78_11670).
- L-Glutamate <=> 2-Oxoglutarate. 2 L-Glutamate + NADP+ <=> L-Glutamine + 2-Oxoglutarate + NADPH + H+ (R00114, EC 1.4.1.13). Catalysed by glutamate synthase (NADPH) large chain: gltB (J4G78_10110); glutamate synthase (NADPH) small chain: J4G78_10100.
- L-Glutamate <=> L-Glutamyl 5-phosphate. ATP + L-Glutamate <=> ADP + L-Glutamyl 5-phosphate (R00239, EC 2.7.2.11). Catalysed by glutamate 5-kinase: J4G78_16340.
- L-Glutamate <=> N-Acetyl-L-glutamate. Acetyl-CoA + L-Glutamate <=> CoA + N-Acetyl-L-glutamate (R00259, EC 2.3.1.1). Catalysed by glutamate N-acetyltransferase / amino-acid N-acetyltransferase: argJ (J4G78_00465).
- N-Acetyl-L-glutamate <=> N-Acetyl-L-glutamate 5-phosphate. ATP + N-Acetyl-L-glutamate <=> ADP + N-Acetyl-L-glutamate 5-phosphate (R02649, EC 2.7.2.8). Catalysed by acetylglutamate kinase: argB (J4G78_08255).
- Uroporphyrinogen I <=> Coproporphyrinogen I. Uroporphyrinogen I <=> Coproporphyrinogen I + 4 CO2 (R04972, EC 4.1.1.37). Catalysed by uroporphyrinogen decarboxylase: J4G78_10770.
- Protoporphyrin <=> Magnesium protoporphyrin. ATP + Protoporphyrin + Magnesium cation + H2O <=> ADP + Orthophosphate + Magnesium protoporphyrin + 2 H+ (R03877, EC 6.6.1.1). Catalysed by magnesium chelatase subunit H: J4G78_07445; magnesium chelatase subunit D: J4G78_07570; magnesium chelatase subunit I: bchI (J4G78_07575).
- Magnesium protoporphyrin <=> Magnesium protoporphyrin monomethyl ester. S-Adenosyl-L-methionine + Magnesium protoporphyrin <=> S-Adenosyl-L-homocysteine + Magnesium protoporphyrin monomethyl ester (R04237, EC 2.1.1.11). Catalysed by magnesium-protoporphyrin O-methyltransferase: J4G78_07435.
- Magnesium protoporphyrin monomethyl ester <=> 13(1)-Hydroxy-magnesium-protoporphyrin IX 13-monomethyl ester. Magnesium protoporphyrin monomethyl ester + NADPH + H+ + Oxygen <=> 13(1)-Hydroxy-magnesium-protoporphyrin IX 13-monomethyl ester + NADP+ + H2O (R06265, EC 1.14.13.81). Catalysed by magnesium-protoporphyrin IX monomethyl ester (oxidative) cyclase: acsF (J4G78_07405).
- 13(1)-Hydroxy-magnesium-protoporphyrin IX 13-monomethyl ester <=> 13(1)-Oxo-magnesium-protoporphyrin IX 13-monomethyl ester. 13(1)-Hydroxy-magnesium-protoporphyrin IX 13-monomethyl ester + NADPH + H+ + Oxygen <=> 13(1)-Oxo-magnesium-protoporphyrin IX 13-monomethyl ester + NADP+ + 2 H2O (R06266, EC 1.14.13.81). Catalysed by magnesium-protoporphyrin IX monomethyl ester (oxidative) cyclase: acsF.
- 13(1)-Oxo-magnesium-protoporphyrin IX 13-monomethyl ester <=> Divinylprotochlorophyllide. 13(1)-Oxo-magnesium-protoporphyrin IX 13-monomethyl ester + NADPH + H+ + Oxygen <=> Divinylprotochlorophyllide + NADP+ + 2 H2O (R06267, EC 1.14.13.81). Catalysed by magnesium-protoporphyrin IX monomethyl ester (oxidative) cyclase: acsF.
- Heme <=> Heme O. Heme + H2O + trans,trans-Farnesyl diphosphate <=> Heme O + Diphosphate (R07411, EC 2.5.1.141). Catalysed by heme o synthase: J4G78_13975.
- Heme O <=> Heme A. Heme O + H2O + 2 Acceptor <=> Heme A + 2 Reduced acceptor (R07412, EC 1.17.99.9). Catalysed by heme a synthase: J4G78_11550.
- 3-Phospho-D-glycerate <=> 3-Phosphonooxypyruvate. 3-Phospho-D-glycerate + NAD+ <=> 3-Phosphonooxypyruvate + NADH + H+ (R01513, EC 1.1.1.95). Catalysed by D-3-phosphoglycerate dehydrogenase / 2-oxoglutarate reductase: J4G78_07735.
- L-Serine <=> Pyruvate. L-Serine <=> Pyruvate + Ammonia (R00220, EC 4.3.1.17, 4.3.1.19). Catalysed by L-serine dehydratase: J4G78_11755; threonine dehydratase: J4G78_01440, J4G78_03215, J4G78_07240.
- L-Serine <=> O-Phospho-L-serine. O-Phospho-L-serine + H2O <=> L-Serine + Orthophosphate (R00582, EC 3.1.3.3). Catalysed by phosphoserine phosphatase: serB (J4G78_01840).
- O-Phospho-L-serine <=> 3-Phosphonooxypyruvate. O-Phospho-L-serine + 2-Oxoglutarate <=> 3-Phosphonooxypyruvate + L-Glutamate (R04173, EC 2.6.1.52). Catalysed by phosphoserine aminotransferase: J4G78_07740.
- L-Cystathionine <=> L-Homocysteine. L-Cystathionine + H2O <=> L-Homocysteine + Ammonia + Pyruvate (R01286, EC 4.4.1.13). Catalysed by cysteine-S-conjugate beta-lyase: metC (J4G78_14220).
- L-Homocysteine <=> L-Methionine. 5-Methyltetrahydrofolate + L-Homocysteine <=> Tetrahydrofolate + L-Methionine (R00946, EC 2.1.1.13). Catalysed by 5-methyltetrahydrofolate--homocysteine methyltransferase: J4G78_05500, metH (J4G78_05505).
- 2-(2'-Methylthio)ethylmalic acid <=> 3-(2'-Methylthio)ethylmalic acid (R08620, EC 4.2.1.170). Catalysed by 3-isopropylmalate/(R)-2-methylmalate dehydratase large subunit: leuC, J4G78_12950.
- 2-Oxo-5-methylthiopentanoic acid <=> Homomethionine. 2-Oxo-5-methylthiopentanoic acid + L-Amino acid <=> Homomethionine + 2-Oxo acid (R08622, EC 2.6.1.-). Catalysed by branched-chain amino acid aminotransferase: J4G78_01250.
- D-Glycerate <=> 2-Phospho-D-glycerate. D-Glycerate + ATP <=> 2-Phospho-D-glycerate + ADP (R08572, EC 2.7.1.165). Catalysed by glycerate 2-kinase: J4G78_08935.
- 2-Phospho-D-glycerate <=> Phosphoenolpyruvate. 2-Phospho-D-glycerate <=> Phosphoenolpyruvate + H2O (R00658, EC 4.2.1.11). Catalysed by enolase 1/2/3: eno (J4G78_00790).
- 2-Phospho-D-glycerate <=> 3-Phospho-D-glycerate (R01518, EC 5.4.2.11). Catalysed by 2,3-bisphosphoglycerate-dependent phosphoglycerate mutase: gpmA (J4G78_09545).
- Ammonia <=> L-Glutamine. L-Glutamine + H2O <=> L-Glutamate + Ammonia (R00256, EC 3.5.1.2, 6.3.5.5). Catalysed by carbamoyl-phosphate synthase large subunit: carB; carbamoyl-phosphate synthase small subunit: carA; phosphoribosylformylglycinamidine synthase subunit PurQ / glutaminase: purQ (J4G78_08520).
- L-Proline <=> (S)-1-Pyrroline-5-carboxylate. L-Proline + NAD+ <=> (S)-1-Pyrroline-5-carboxylate + NADH + H+ (R01248, EC 1.5.1.2). Catalysed by pyrroline-5-carboxylate reductase: J4G78_06825.
- L-Proline <=> (S)-1-Pyrroline-5-carboxylate. L-Proline + NADP+ <=> (S)-1-Pyrroline-5-carboxylate + NADPH + H+ (R01251, EC 1.5.1.2). Catalysed by pyrroline-5-carboxylate reductase: J4G78_06825.
- L-Proline <=> (S)-1-Pyrroline-5-carboxylate. L-Proline + Quinone <=> (S)-1-Pyrroline-5-carboxylate + Hydroquinone (R01253, EC 1.5.5.2). Catalysed by RHH-type transcriptional regulator, proline utilization regulon repressor / proline dehydrogenase / delta 1-pyrroline-5-carboxylate dehydrogenase: putA (J4G78_18010).
- ATP + Glycerol <=> ADP + sn-Glycerol 3-phosphate (R00847, EC 2.7.1.30). Catalysed by glycerol kinase: glpK (J4G78_02655).
- Links 1-Acylglycerol and Glycerol. 1-Acylglycerol + H2O <=> Glycerol + Fatty acid (R01351, EC 3.1.1.23). Catalysed by acylglycerol lipase: J4G78_17980.
- Links Triacylglycerol and 1,2-Diacyl-sn-glycerol. Triacylglycerol + H2O <=> 1,2-Diacyl-sn-glycerol + Fatty acid (R02250, EC 3.1.1.3). Catalysed by TAG lipase / steryl ester hydrolase / phospholipase A2 / LPA acyltransferase: J4G78_17975.
- CDP-diacylglycerol <=> Phosphatidylserine. CDP-diacylglycerol + L-Serine <=> CMP + Phosphatidylserine (R01800, EC 2.7.8.8). Catalysed by CDP-diacylglycerol---serine O-phosphatidyltransferase: J4G78_17335.
- Phosphatidylserine <=> Phosphatidylethanolamine. Phosphatidylserine <=> Phosphatidylethanolamine + CO2 (R02055, EC 4.1.1.65). Catalysed by phosphatidylserine decarboxylase: J4G78_17330.
- Phosphatidate <=> CDP-diacylglycerol. CTP + Phosphatidate <=> Diphosphate + CDP-diacylglycerol (R01799, EC 2.7.7.41). Catalysed by phosphatidate cytidylyltransferase: J4G78_17375.
- Phosphatidate <=> 1-Acyl-sn-glycerol 3-phosphate. Phosphatidate + CoA <=> 1-Acyl-sn-glycerol 3-phosphate + Acyl-CoA (R02241, EC 2.3.1.51). Catalysed by 1-acyl-sn-glycerol-3-phosphate acyltransferase: J4G78_11160; TAG lipase / steryl ester hydrolase / phospholipase A2 / LPA acyltransferase: J4G78_17975.
- 1,2-Diacyl-sn-glycerol <=> Phosphatidate. ATP + 1,2-Diacyl-sn-glycerol <=> ADP + Phosphatidate (R02240, EC 2.7.1.107). Catalysed by diacylglycerol kinase (ATP): J4G78_10675.
- Links Triacylglycerol and 1,2-Diacyl-sn-glycerol. Triacylglycerol + CoA <=> 1,2-Diacyl-sn-glycerol + Acyl-CoA (R02251, EC 2.3.1.20). Catalysed by wax synthase / diacylglycerol O-acyltransferase: J4G78_09945, J4G78_17970.
- Phosphatidylcholine <=> (9Z,12Z,15Z)-Octadecatrienoic acid. Phosphatidylcholine + H2O <=> 1-Acyl-sn-glycero-3-phosphocholine + (9Z,12Z,15Z)-Octadecatrienoic acid (R07859, EC 3.1.1.4). Catalysed by TAG lipase / steryl ester hydrolase / phospholipase A2 / LPA acyltransferase: J4G78_17975.
- Phosphatidylethanolamine <=> Phosphatidyl-N-methylethanolamine. S-Adenosyl-L-methionine + Phosphatidylethanolamine <=> S-Adenosyl-L-homocysteine + Phosphatidyl-N-methylethanolamine (R02056, EC 2.1.1.17). Catalysed by phosphatidylethanolamine/phosphatidyl-N-methylethanolamine N-methyltransferase: J4G78_05625.
- Phosphatidyl-N-methylethanolamine <=> Phosphatidyl-N-dimethylethanolamine. S-Adenosyl-L-methionine + Phosphatidyl-N-methylethanolamine <=> S-Adenosyl-L-homocysteine + Phosphatidyl-N-dimethylethanolamine (R03424, EC 2.1.1.71). Catalysed by phosphatidylethanolamine/phosphatidyl-N-methylethanolamine N-methyltransferase: J4G78_05625.
- Phosphatidyl-N-dimethylethanolamine <=> Phosphatidylcholine. S-Adenosyl-L-methionine + Phosphatidyl-N-dimethylethanolamine <=> S-Adenosyl-L-homocysteine + Phosphatidylcholine (R01320, EC 2.1.1.71). Catalysed by phosphatidylethanolamine/phosphatidyl-N-methylethanolamine N-methyltransferase: J4G78_05625.
- ADP <=> ATP. ATP + NDP <=> ADP + Nucleoside triphosphate (R00331, EC 2.7.4.6). Catalysed by nucleoside-diphosphate kinase: ndk (J4G78_04430).
- L-Glutamate 5-semialdehyde <=> L-Glutamyl 5-phosphate. L-Glutamate 5-semialdehyde + Orthophosphate + NADP+ <=> L-Glutamyl 5-phosphate + NADPH + H+ (R03313, EC 1.2.1.41). Catalysed by glutamate-5-semialdehyde dehydrogenase: J4G78_10200.
- N-Acetyl-L-glutamate 5-semialdehyde <=> N-Acetyl-L-glutamate 5-phosphate. N-Acetyl-L-glutamate 5-semialdehyde + Orthophosphate + NADP+ <=> N-Acetyl-L-glutamate 5-phosphate + NADPH + H+ (R03443, EC 1.2.1.38). Catalysed by N-acetyl-gamma-glutamyl-phosphate reductase: argC (J4G78_13940).
- L-Ornithine <=> Putrescine. L-Ornithine <=> Putrescine + CO2 (R00670, EC 4.1.1.17). Catalysed by ornithine decarboxylase: J4G78_01455.
- sn-Glycerol 3-phosphate <=> Glycerone phosphate. sn-Glycerol 3-phosphate + NAD+ <=> Glycerone phosphate + NADH + H+ (R00842, EC 1.1.1.94). Catalysed by glycerol-3-phosphate dehydrogenase (NAD(P)+): J4G78_09255, J4G78_17990.
- sn-Glycerol 3-phosphate <=> Glycerone phosphate. sn-Glycerol 3-phosphate + NADP+ <=> Glycerone phosphate + NADPH + H+ (R00844, EC 1.1.1.94). Catalysed by glycerol-3-phosphate dehydrogenase (NAD(P)+): J4G78_09255, J4G78_17990.
- sn-Glycerol 3-phosphate <=> Glycerone phosphate. sn-Glycerol 3-phosphate + FAD <=> Glycerone phosphate + FADH2 (R00848, EC 1.1.5.3). Catalysed by glycerol-3-phosphate dehydrogenase: glpD (J4G78_02645).
- sn-Glycerol 3-phosphate <=> 1-Acyl-sn-glycerol 3-phosphate. sn-Glycerol 3-phosphate + Acyl-CoA <=> 1-Acyl-sn-glycerol 3-phosphate + CoA (R00851, EC 2.3.1.15). Catalysed by glycerol-3-phosphate O-acyltransferase: J4G78_17965.
